One subsystem of ecYeastGEM_LpH (SysBioChalmers/workshops), a genome-scale metabolic model of Saccharomyces cerevisiae S288C: 231 reactions and 106 genes (part 1 of 2).

- acetate [mitochondrion] + ATP [mitochondrion] + coenzyme A [mitochondrion] + 4.4516e-06 prot_Q01574 [cytoplasm] => acetyl-CoA [mitochondrion] + AMP [mitochondrion] + diphosphate [mitochondrion]. acetyl-CoA synthetase (No1), encoded by ACS1.
- 2 acetyl-CoA [mitochondrion] + 3.0864e-07 prot_P41338 [cytoplasm] => acetoacetyl-CoA [mitochondrion] + coenzyme A [mitochondrion]. acetyl-CoA C-acetyltransferase (No1), encoded by ERG10.
- acetoacetyl-CoA [mitochondrion] + coenzyme A [mitochondrion] + 5.5556e-11 prot_P41338 [cytoplasm] => 2 acetyl-CoA [mitochondrion]. acetyl-CoA C-acetyltransferase (reversible) (No1), encoded by ERG10.
- acetyl-CoA + H2O + oxaloacetate => pmet_r_0300 in the mitochondrion. citrate synthase (arm), encoded by CIT1 or CIT3.
- pmet_r_0300 [mitochondrion] + 1.9659e-06 prot_P00890 [cytoplasm] => citrate [mitochondrion] + coenzyme A [mitochondrion] + H+ [mitochondrion]. citrate synthase (No1), encoded by CIT1.
- citrate [mitochondrion] + 9.692e-07 prot_P19414 [cytoplasm] => cis-aconitate [mitochondrion] + H2O [mitochondrion]. citrate to cis-aconitate(3-) (No1), encoded by ACO1.
- cis-aconitate [mitochondrion] + H2O [mitochondrion] + 9.692e-07 prot_P19414 [cytoplasm] => isocitrate [mitochondrion]. cis-aconitate(3-) to isocitrate (No1), encoded by ACO1.
- isocitrate [mitochondrion] + NAD [mitochondrion] + 9.2593e-06 prot_P28241 [cytoplasm] + 9.2593e-06 prot_P28834 [cytoplasm] => 2-oxoglutarate [mitochondrion] + carbon dioxide [mitochondrion] + NADH [mitochondrion]. isocitrate dehydrogenase (NAD+) (No1), encoded by IDH1 and IDH2.
- 2-oxoglutarate [mitochondrion] + L-alanine [mitochondrion] + 4.5612e-05 prot_P52893 [cytoplasm] => L-glutamate [mitochondrion] + pyruvate [mitochondrion]. L-alanine transaminase (No1), encoded by ALT1.
- L-glutamate [mitochondrion] + oxaloacetate [mitochondrion] + 4.8393e-07 prot_Q01802 [cytoplasm] => 2-oxoglutarate [mitochondrion] + L-aspartate [mitochondrion]. aspartate transaminase (No1), encoded by AAT1.
- 2-oxoglutarate [mitochondrion] + erythro-4-hydroxy-L-glutamic acid [mitochondrion] + 8.6266e-07 prot_Q01802 [cytoplasm] => 4-hydroxy-2-oxoglutarate [mitochondrion] + L-glutamate [mitochondrion]. L-erythro-4-hydroxyglutamate:2-oxoglutarate aminotransferase (No1), encoded by AAT1.
- L-glutamate [mitochondrion] + pyruvate [mitochondrion] + 3.215e-05 prot_P52893 [cytoplasm] => 2-oxoglutarate [mitochondrion] + L-alanine [mitochondrion]. L-alanine transaminase (reversible) (No1), encoded by ALT1.
- 2-oxoglutarate [mitochondrion] + H+ [mitochondrion] + lipoamide [mitochondrion] + 9.992e-06 prot_P09624 [cytoplasm] + 9.992e-06 prot_P19262 [cytoplasm] + 9.992e-06 prot_P20967 [cytoplasm] => carbon dioxide [mitochondrion] + S(8)-succinyldihydrolipoamide [mitochondrion]. oxoglutarate dehydrogenase (lipoamide) (No1), encoded by KGD2 and LPD1 and KGD1.
- coenzyme A [mitochondrion] + S(8)-succinyldihydrolipoamide [mitochondrion] + 9.992e-06 prot_P09624 [cytoplasm] + 9.992e-06 prot_P19262 [cytoplasm] + 9.992e-06 prot_P20967 [cytoplasm] => dihydrolipoamide [mitochondrion] + succinyl-CoA [mitochondrion]. oxoglutarate dehydrogenase (dihydrolipoamide S-succinyltransferase) (No1), encoded by KGD2 and LPD1 and KGD1.
- dihydrolipoamide + NAD => pmet_r_0505 in the mitochondrion. glycine-cleavage complex (lipoamide) (arm), encoded by (GCV3 and GCV1 and LPD1 and GCV2) or (KGD2 and LPD1 and KGD1).
- 3.0899e-07 prot_P09624 [cytoplasm] + 3.0899e-07 prot_P39726 [cytoplasm] + 3.0899e-07 prot_P48015 [cytoplasm] + 3.0899e-07 prot_P49095 [cytoplasm] + pmet_r_0505 [mitochondrion] => H+ [mitochondrion] + lipoamide [mitochondrion] + NADH [mitochondrion]. glycine-cleavage complex (lipoamide) (No1), encoded by GCV3 and GCV1 and LPD1 and GCV2.
- H+ [mitochondrion] + L-glycine [mitochondrion] + lipoamide [mitochondrion] + 4.2801e-07 prot_P09624 [cytoplasm] + 4.2801e-07 prot_P39726 [cytoplasm] + 4.2801e-07 prot_P48015 [cytoplasm] + 4.2801e-07 prot_P49095 [cytoplasm] => carbon dioxide [mitochondrion] + S(8)-aminomethyldihydrolipoamide [mitochondrion]. glycine-cleavage complex (lipoamide) (No1), encoded by GCV3 and GCV1 and LPD1 and GCV2.
- S(8)-aminomethyldihydrolipoamide [mitochondrion] + THF [mitochondrion] + 1.6898e-07 prot_P09624 [cytoplasm] + 1.6898e-07 prot_P39726 [cytoplasm] + 1.6898e-07 prot_P48015 [cytoplasm] + 1.6898e-07 prot_P49095 [cytoplasm] => 5,10-methylenetetrahydrofolate [mitochondrion] + ammonium [mitochondrion] + dihydrolipoamide [mitochondrion]. glycine-cleavage system (lipoamide) (No1), encoded by GCV3 and GCV1 and LPD1 and GCV2.
- 5,10-methylenetetrahydrofolate [mitochondrion] + H2O [mitochondrion] + L-glycine [mitochondrion] + 1.7581e-05 prot_P37292 [cytoplasm] => L-serine [mitochondrion] + THF [mitochondrion]. glycine hydroxymethyltransferase (reversible) (No1), encoded by SHM1.
- L-serine [mitochondrion] + THF [mitochondrion] + 1.8519e-05 prot_P37292 [cytoplasm] => 5,10-methylenetetrahydrofolate [mitochondrion] + H2O [mitochondrion] + L-glycine [mitochondrion]. glycine hydroxymethyltransferase (No1), encoded by SHM1.
- L-glycine [mitochondrion] + NAD [mitochondrion] + THF [mitochondrion] + 1.6898e-07 prot_P09624 [cytoplasm] + 1.6898e-07 prot_P39726 [cytoplasm] + 1.6898e-07 prot_P48015 [cytoplasm] + 1.6898e-07 prot_P49095 [cytoplasm] => 5,10-methylenetetrahydrofolate [mitochondrion] + ammonium [mitochondrion] + carbon dioxide [mitochondrion] + NADH [mitochondrion]. glycine cleavage system (No1), encoded by GCV3 and GCV1 and LPD1 and GCV2.
- H+ [mitochondrion] + L-glycine [mitochondrion] + lipoylprotein [mitochondrion] + 1.6898e-07 prot_P09624 [cytoplasm] + 1.6898e-07 prot_P39726 [cytoplasm] + 1.6898e-07 prot_P48015 [cytoplasm] + 1.6898e-07 prot_P49095 [cytoplasm] => carbon dioxide [mitochondrion] + S(8)-aminomethyldihydrolipoylprotein [mitochondrion]. glycine-cleavage complex (lipoylprotein) (No1), encoded by GCV3 and GCV1 and LPD1 and GCV2.
- S(8)-aminomethyldihydrolipoylprotein [mitochondrion] + THF [mitochondrion] + 1.6898e-07 prot_P09624 [cytoplasm] + 1.6898e-07 prot_P39726 [cytoplasm] + 1.6898e-07 prot_P48015 [cytoplasm] + 1.6898e-07 prot_P49095 [cytoplasm] => 5,10-methylenetetrahydrofolate [mitochondrion] + ammonium [mitochondrion] + dihydrolipoylprotein [mitochondrion]. glycine-cleavage complex (lipoylprotein) (No1), encoded by GCV3 and GCV1 and LPD1 and GCV2.
- dihydrolipoylprotein [mitochondrion] + NAD [mitochondrion] + 1.6898e-07 prot_P09624 [cytoplasm] + 1.6898e-07 prot_P39726 [cytoplasm] + 1.6898e-07 prot_P48015 [cytoplasm] + 1.6898e-07 prot_P49095 [cytoplasm] => H+ [mitochondrion] + lipoylprotein [mitochondrion] + NADH [mitochondrion]. glycine-cleavage complex (lipoylprotein) (No1), encoded by GCV3 and GCV1 and LPD1 and GCV2.
- 9.992e-06 prot_P09624 [cytoplasm] + pmet_r_0505 [mitochondrion] + 9.992e-06 prot_P19262 [cytoplasm] + 9.992e-06 prot_P20967 [cytoplasm] => H+ [mitochondrion] + lipoamide [mitochondrion] + NADH [mitochondrion]. glycine-cleavage complex (lipoamide) (No2), encoded by KGD2 and LPD1 and KGD1.
- ADP [mitochondrion] + phosphate [mitochondrion] + succinyl-CoA [mitochondrion] + 1.382e-06 prot_P53312 [cytoplasm] + 1.382e-06 prot_P53598 [cytoplasm] => ATP [mitochondrion] + coenzyme A [mitochondrion] + succinate [mitochondrion]. succinate-CoA ligase (ADP-forming) (No1), encoded by LSC2 and LSC1.
- succinate + ubiquinone-6 => pmet_r_1021 in the mitochondrion. succinate dehydrogenase (ubiquinone-6) (arm), encoded by (SDH4 and SDH9 and SDH3 and SDH2) or (SDH4 and SDH3 and SDH1 and SDH2) or (SHH4 and SDH9 and SDH3 and SDH2).
- pmet_r_1021 [mitochondrion] + 1.6633e-06 prot_P21801 [cytoplasm] + 1.6633e-06 prot_P33421 [cytoplasm] + 1.6633e-06 prot_P37298 [cytoplasm] + 1.6633e-06 prot_P47052 [cytoplasm] => fumarate [mitochondrion] + ubiquinol-6 [mitochondrion]. succinate dehydrogenase (ubiquinone-6) (No1), encoded by SDH4 and SDH9 and SDH3 and SDH2.
- fumarate [mitochondrion] + H2O [mitochondrion] + 2.6838e-07 prot_P08417 [cytoplasm] => (S)-malate [mitochondrion]. fumarase (No1), encoded by FUM1.
- (S)-malate [mitochondrion] + NAD [mitochondrion] + 1.4589e-06 prot_P17505 [cytoplasm] => H+ [mitochondrion] + NADH [mitochondrion] + oxaloacetate [mitochondrion]. malate dehydrogenase (No1), encoded by MDH1.
- H2O [mitochondrion] + oxaloacetate [mitochondrion] + propionyl-CoA [mitochondrion] + 1.9659e-06 prot_P43635 [cytoplasm] => 2-methylcitrate [mitochondrion] + coenzyme A [mitochondrion] + H+ [mitochondrion]. 2-methylcitrate synthase (No1), encoded by CIT3.
- H+ [mitochondrion] + NADH [mitochondrion] + oxaloacetate [mitochondrion] + 1.4589e-06 prot_P17505 [cytoplasm] => (S)-malate [mitochondrion] + NAD [mitochondrion]. malate dehydrogenase (reversible) (No1), encoded by MDH1.
- (S)-malate [mitochondrion] + NAD [mitochondrion] + 2.073e-06 prot_P36013 [cytoplasm] => carbon dioxide [mitochondrion] + NADH [mitochondrion] + pyruvate [mitochondrion]. malic enzyme (NAD) (No1), encoded by MAE1.
- coenzyme A [mitochondrion] + NAD [mitochondrion] + pyruvate [mitochondrion] + 3.9739e-06 prot_P09624 [cytoplasm] + 3.9739e-06 prot_P12695 [cytoplasm] + 3.9739e-06 prot_P16387 [cytoplasm] + 3.9739e-06 prot_P16451 [cytoplasm] + 3.9739e-06 prot_P32473 [cytoplasm] => acetyl-CoA [mitochondrion] + carbon dioxide [mitochondrion] + NADH [mitochondrion]. pyruvate dehydrogenase (No1), encoded by PDB1 and PDA1 and LPD1 and PDX1 and LAT1.
- (S)-malate [mitochondrion] + NADP(+) [mitochondrion] + 2.073e-06 prot_P36013 [cytoplasm] => carbon dioxide [mitochondrion] + NADPH [mitochondrion] + pyruvate [mitochondrion]. malic enzyme (NADP) (No1), encoded by MAE1.
- (S)-malate [mitochondrion] + 2.6838e-07 prot_P08417 [cytoplasm] => fumarate [mitochondrion] + H2O [mitochondrion]. fumarase (reversible) (No1), encoded by FUM1.
- fumarate + ubiquinol-6 => pmet_r_1021_REV in the mitochondrion. succinate dehydrogenase (ubiquinone-6) (reversible) (arm), encoded by (SDH4 and SDH9 and SDH3 and SDH2) or (SDH4 and SDH3 and SDH1 and SDH2) or (SHH4 and SDH9 and SDH3 and SDH2).
- 3.4897e-06 prot_P21801 [cytoplasm] + 3.4897e-06 prot_P33421 [cytoplasm] + 3.4897e-06 prot_P37298 [cytoplasm] + 3.4897e-06 prot_P47052 [cytoplasm] + pmet_r_1021_REV [mitochondrion] => succinate [mitochondrion] + ubiquinone-6 [mitochondrion]. succinate dehydrogenase (ubiquinone-6) (reversible) (No1), encoded by SDH4 and SDH9 and SDH3 and SDH2.
- 3.4897e-06 prot_P21801 [cytoplasm] + 3.4897e-06 prot_P33421 [cytoplasm] + 3.4897e-06 prot_P37298 [cytoplasm] + 3.4897e-06 prot_Q00711 [cytoplasm] + pmet_r_1021_REV [mitochondrion] => succinate [mitochondrion] + ubiquinone-6 [mitochondrion]. succinate dehydrogenase (ubiquinone-6) (reversible) (No2), encoded by SDH4 and SDH3 and SDH1 and SDH2.
- 3.4897e-06 prot_P21801 [cytoplasm] + 3.4897e-06 prot_P33421 [cytoplasm] + 3.4897e-06 prot_P47052 [cytoplasm] + 3.4897e-06 prot_Q06236 [cytoplasm] + pmet_r_1021_REV [mitochondrion] => succinate [mitochondrion] + ubiquinone-6 [mitochondrion]. succinate dehydrogenase (ubiquinone-6) (reversible) (No3), encoded by SHH4 and SDH9 and SDH3 and SDH2.
- pmet_r_1021 [mitochondrion] + 1.6633e-06 prot_P21801 [cytoplasm] + 1.6633e-06 prot_P33421 [cytoplasm] + 1.6633e-06 prot_P37298 [cytoplasm] + 1.6633e-06 prot_Q00711 [cytoplasm] => fumarate [mitochondrion] + ubiquinol-6 [mitochondrion]. succinate dehydrogenase (ubiquinone-6) (No2), encoded by SDH4 and SDH3 and SDH1 and SDH2.
- pmet_r_1021 [mitochondrion] + 1.6633e-06 prot_P21801 [cytoplasm] + 1.6633e-06 prot_P33421 [cytoplasm] + 1.6633e-06 prot_P47052 [cytoplasm] + 1.6633e-06 prot_Q06236 [cytoplasm] => fumarate [mitochondrion] + ubiquinol-6 [mitochondrion]. succinate dehydrogenase (ubiquinone-6) (No3), encoded by SHH4 and SDH9 and SDH3 and SDH2.
- isocitrate [mitochondrion] + NADP(+) [mitochondrion] + 9.9206e-06 prot_P21954 [cytoplasm] => 2-oxoglutarate [mitochondrion] + carbon dioxide [mitochondrion] + NADPH [mitochondrion]. isocitrate dehydrogenase (No1), encoded by IDP1.
- isocitrate [mitochondrion] + 9.692e-07 prot_P19414 [cytoplasm] => cis-aconitate [mitochondrion] + H2O [mitochondrion]. cis-aconitate(3-) to isocitrate (reversible) (No1), encoded by ACO1.
- cis-aconitate [mitochondrion] + H2O [mitochondrion] + 9.692e-07 prot_P19414 [cytoplasm] => citrate [mitochondrion]. citrate to cis-aconitate(3-) (reversible) (No1), encoded by ACO1.
- 1.9659e-06 prot_P43635 [cytoplasm] + pmet_r_0300 [mitochondrion] => citrate [mitochondrion] + coenzyme A [mitochondrion] + H+ [mitochondrion]. citrate synthase (No2), encoded by CIT3.
- acetate [nucleus] + ATP [nucleus] + coenzyme A [nucleus] + 4.4516e-06 prot_P52910 [cytoplasm] => acetyl-CoA [nucleus] + AMP [nucleus] + diphosphate [nucleus]. acetyl-CoA synthetase nuclear (No1), encoded by ACS2.
- 2-methylbutanal + H+ + NADH => pmet_r_0166 in the cytoplasm. aldehyde dehydrogenase (2-methylbutanol, NAD) (arm), encoded by ADH5 or SFA1 or ADH1.
- pmet_r_0166 + 3.1281e-05 prot_P38113 => 2-methylbutanol + NAD in the cytoplasm. aldehyde dehydrogenase (2-methylbutanol, NAD) (No1), encoded by ADH5.
- pmet_r_0166 + 8.0515e-06 prot_P32771 => 2-methylbutanol + NAD in the cytoplasm. aldehyde dehydrogenase (2-methylbutanol, NAD) (No2), encoded by SFA1.
- pmet_r_0166 + 3.0864e-07 prot_P00330 => 2-methylbutanol + NAD in the cytoplasm. aldehyde dehydrogenase (2-methylbutanol, NAD) (No3), encoded by ADH1.
- H+ + NADH + phenylacetaldehyde => pmet_r_0169 in the cytoplasm. aldehyde dehydrogenase (2-phenylethanol, NAD) (arm), encoded by ADH5 or SFA1 or ADH1.
- 3.1281e-05 prot_P38113 + pmet_r_0169 => 2-phenylethanol + NAD in the cytoplasm. aldehyde dehydrogenase (2-phenylethanol, NAD) (No1), encoded by ADH5.
- 8.0515e-06 prot_P32771 + pmet_r_0169 => 2-phenylethanol + NAD in the cytoplasm. aldehyde dehydrogenase (2-phenylethanol, NAD) (No2), encoded by SFA1.
- 3.0864e-07 prot_P00330 + pmet_r_0169 => 2-phenylethanol + NAD in the cytoplasm. aldehyde dehydrogenase (2-phenylethanol, NAD) (No3), encoded by ADH1.
- 3-methylbutanal + H+ + NADH => pmet_r_0179 in the cytoplasm. aldehyde dehydrogenase (isoamyl alcohol, NAD) (arm), encoded by ADH5 or SFA1 or ADH1.
- 3.1281e-05 prot_P38113 + pmet_r_0179 => isoamylol + NAD in the cytoplasm. aldehyde dehydrogenase (isoamyl alcohol, NAD) (No1), encoded by ADH5.
- 8.0515e-06 prot_P32771 + pmet_r_0179 => isoamylol + NAD in the cytoplasm. aldehyde dehydrogenase (isoamyl alcohol, NAD) (No2), encoded by SFA1.
- 3.0864e-07 prot_P00330 + pmet_r_0179 => isoamylol + NAD in the cytoplasm. aldehyde dehydrogenase (isoamyl alcohol, NAD) (No3), encoded by ADH1.
- H+ + isobutyraldehyde + NADH => pmet_r_0182 in the cytoplasm. aldehyde dehydrogenase (isobutyl alcohol, NAD) (arm), encoded by ADH5 or SFA1 or ADH1.
- 3.1281e-05 prot_P38113 + pmet_r_0182 => isobutanol + NAD in the cytoplasm. aldehyde dehydrogenase (isobutyl alcohol, NAD) (No1), encoded by ADH5.
- 8.0515e-06 prot_P32771 + pmet_r_0182 => isobutanol + NAD in the cytoplasm. aldehyde dehydrogenase (isobutyl alcohol, NAD) (No2), encoded by SFA1.
- 3.0864e-07 prot_P00330 + pmet_r_0182 => isobutanol + NAD in the cytoplasm. aldehyde dehydrogenase (isobutyl alcohol, NAD) (No3), encoded by ADH1.
- H+ + indol-3-ylacetaldehyde + NADH => pmet_r_0186 in the cytoplasm. aldehyde dehydrogenase (tryptophol, NAD) (arm), encoded by ADH5 or SFA1 or ADH1.
- 3.1281e-05 prot_P38113 + pmet_r_0186 => NAD + tryptophol in the cytoplasm. aldehyde dehydrogenase (tryptophol, NAD) (No1), encoded by ADH5.
- 8.0515e-06 prot_P32771 + pmet_r_0186 => NAD + tryptophol in the cytoplasm. aldehyde dehydrogenase (tryptophol, NAD) (No2), encoded by SFA1.
- 3.0864e-07 prot_P00330 + pmet_r_0186 => NAD + tryptophol in the cytoplasm. aldehyde dehydrogenase (tryptophol, NAD) (No3), encoded by ADH1.
- 2 hydrogen peroxide + 3.268e-10 prot_P06115 => 2 H2O + oxygen in the cytoplasm. catalase (No1), encoded by CTT1.
- 2 hydrogen peroxide [peroxisome] + 3.268e-10 prot_P15202 [cytoplasm] => 2 H2O [peroxisome] + oxygen [peroxisome]. catalase (No1), encoded by CTA1.
- hydrogen sulfide + O-acetyl-L-serine + 1.1973e-06 prot_P06106 => acetate + H+ + L-cysteine in the cytoplasm. cysteine synthase (No1), encoded by MET17.
- acetate + ATP + coenzyme A => pmet_r_0112 in the cytoplasm. acetyl-CoA synthetase (arm), encoded by ACS1 or ACS2.
- pmet_r_0112 + 4.4516e-06 prot_Q01574 => acetyl-CoA + AMP + diphosphate in the cytoplasm. acetyl-CoA synthetase (No1), encoded by ACS1.
- 2 acetyl-CoA + 3.0864e-07 prot_P41338 => acetoacetyl-CoA + coenzyme A in the cytoplasm. acetyl-CoA C-acetyltransferase (No1), encoded by ERG10.
- acetoacetyl-CoA + coenzyme A + 5.5556e-11 prot_P41338 => 2 acetyl-CoA in the cytoplasm. acetyl-CoA C-acetyltransferase (reversible) (No1), encoded by ERG10.
- acetyl-CoA + glyoxylate + H2O => pmet_r_0716 in the cytoplasm. malate synthase (arm), encoded by DAL7 or MLS1.
- pmet_r_0716 + 1.4468e-05 prot_P21826 => (S)-malate + coenzyme A + H+ in the cytoplasm. malate synthase (No1), encoded by DAL7.
- (S)-malate + NAD + 1.5432e-05 prot_P22133 => H+ + NADH + oxaloacetate in the cytoplasm. malate dehydrogenase, cytoplasmic (No1), encoded by MDH2.
- ATP + oxaloacetate + 4.4803e-06 prot_P10963 => ADP + carbon dioxide + phosphoenolpyruvate in the cytoplasm. phosphoenolpyruvate carboxykinase (No1), encoded by PCK1.
- ADP + H+ + phosphoenolpyruvate => pmet_r_0962 in the cytoplasm. pyruvate kinase (arm), encoded by CDC19 or PYK2.
- pmet_r_0962 + 1.1973e-06 prot_P00549 => ATP + pyruvate in the cytoplasm. pyruvate kinase (No1), encoded by CDC19.
- ATP + bicarbonate + pyruvate => pmet_r_0958 in the cytoplasm. pyruvate carboxylase (arm), encoded by PYC2 or PYC1.
- pmet_r_0958 + 4.6296e-06 prot_P32327 => ADP + H+ + oxaloacetate + phosphate in the cytoplasm. pyruvate carboxylase (No1), encoded by PYC2.
- L-glutamate + oxaloacetate + 4.8393e-07 prot_P23542 => 2-oxoglutarate + L-aspartate in the cytoplasm. aspartate transaminase (reversible) (No1), encoded by AAT2.
- 2-oxoglutarate + L-aspartate + 8.6266e-07 prot_P23542 => L-glutamate + oxaloacetate in the cytoplasm. aspartate transaminase (No1), encoded by AAT2.
- 3-phospho-hydroxypyruvate + L-glutamate + 0.00011156 prot_P33330 => 2-oxoglutarate + 3-phospho-serine in the cytoplasm. phosphoserine transaminase (No1), encoded by SER1.
- 2-oxoglutarate + erythro-4-hydroxy-L-glutamic acid + 8.6266e-07 prot_P23542 => 4-hydroxy-2-oxoglutarate + L-glutamate in the cytoplasm. L-erythro-4-hydroxyglutamate:2-oxoglutarate aminotransferase (No1), encoded by AAT2.
- 2-oxoglutarate + carbon dioxide + NADPH + 3.858e-06 prot_P41939 => isocitrate + NADP(+) in the cytoplasm. isocitrate dehydrogenase (NADP) (reversible) (No1), encoded by IDP2.
- isocitrate + NADP(+) + 4.7646e-06 prot_P41939 => 2-oxoglutarate + carbon dioxide + NADPH in the cytoplasm. isocitrate dehydrogenase (NADP) (No1), encoded by IDP2.
- isocitrate + 2.1044e-05 prot_P28240 => glyoxylate + succinate in the cytoplasm. isocitrate lyase (No1), encoded by ICL1.
- glyoxylate + L-alanine + 2.1204e-06 prot_P43567 => L-glycine + pyruvate in the cytoplasm. alanine glyoxylate aminotransferase (No1), encoded by AGX1.
- 5,10-methylenetetrahydrofolate + H2O + L-glycine + 1.7581e-05 prot_P37291 => L-serine + THF in the cytoplasm. glycine hydroxymethyltransferase (reversible) (No1), encoded by SHM2.
- L-serine + THF + 1.8519e-05 prot_P37291 => 5,10-methylenetetrahydrofolate + H2O + L-glycine in the cytoplasm. glycine hydroxymethyltransferase (No1), encoded by SHM2.
- 5,10-methylenetetrahydrofolate + 2 H+ + NADPH => pmet_r_0080 in the cytoplasm. 5,10-methylenetetrahydrofolate reductase (NADPH) (arm), encoded by MET13 or MET12.
- pmet_r_0080 + 1.7361e-06 prot_P53128 => 5-methyltetrahydrofolate + NADP(+) in the cytoplasm. 5,10-methylenetetrahydrofolate reductase (NADPH) (No1), encoded by MET13.
- D-glucose 6-phosphate + NADP(+) + 4.3897e-07 prot_P11412 => 6-O-phosphono-D-glucono-1,5-lactone + H+ + NADPH in the cytoplasm. glucose 6-phosphate dehydrogenase (No1), encoded by ZWF1.
- 6-O-phosphono-D-glucono-1,5-lactone + H2O => pmet_r_0091 in the cytoplasm. 6-phosphogluconolactonase (arm), encoded by SOL4 or SOL3.
- pmet_r_0091 + 2.7778e-05 prot_P53315 => 6-phospho-D-gluconate + H+ in the cytoplasm. 6-phosphogluconolactonase (No1), encoded by SOL4.
- 6-phospho-D-gluconate + NADP(+) => pmet_r_0889 in the cytoplasm. phosphogluconate dehydrogenase (arm), encoded by GND2 or GND1.
- pmet_r_0889 + 7.6313e-06 prot_P53319 => carbon dioxide + D-ribulose 5-phosphate + NADPH in the cytoplasm. phosphogluconate dehydrogenase (No1), encoded by GND2.
- D-ribulose 5-phosphate + 2.8935e-05 prot_Q12189 => ribose-5-phosphate in the cytoplasm. ribose-5-phosphate isomerase (No1), encoded by RKI1.
- ATP + ribose-5-phosphate => pmet_r_0916 in the cytoplasm. phosphoribosylpyrophosphate synthetase (arm), encoded by (PRS1 and PRS2) or (PRS1 and PRS3) or (PRS1 and PRS4) or (PRS2 and PRS5) or (PRS4 and PRS5).
- pmet_r_0916 + 0.00042088 prot_P32895 + 0.00042088 prot_P38620 => AMP + H+ + PRPP in the cytoplasm. phosphoribosylpyrophosphate synthetase (No1), encoded by PRS1 and PRS2.

Subsystem: Carbon metabolism